# Carbon metabolism - Mesorhizobium sp. PAMC28654
KEGG pathway mesi01200
Organism: Mesorhizobium sp. PAMC28654 (Prokaryotes > Bacteria > Alphaproteobacteria > Mesorhizobium)
Genes are placed on KEGG's reference pathway by orthology. The organism may not use every step.
Only part of this genome's gene assignments is listed here.
Class: Pathway map

Glycolysis (Embden-Meyerhof pathway), glucose => pyruvate (module M00001, complete in this genome):
1) alpha-D-Glucose => alpha-D-Glucose 6-phosphate. Reaction R01786 or R02189 or R09085.
2) alpha-D-Glucose 6-phosphate <=> D-Fructose 6-phosphate (R13199, EC 5.3.1.9). Catalysed by glucose-6-phosphate isomerase: pgi (LGH82_03560), pgi (LGH82_15080).
3) D-Fructose 6-phosphate => D-Fructose 1,6-bisphosphate. Reaction R00756 or R05805.
4) D-Fructose 1,6-bisphosphate <=> Glycerone phosphate + D-Glyceraldehyde 3-phosphate (R01068, EC 4.1.2.13). Catalysed by fructose-bisphosphate aldolase, class II: fba (LGH82_11940).
5) Glycerone phosphate <=> D-Glyceraldehyde 3-phosphate. D-Glyceraldehyde 3-phosphate <=> Glycerone phosphate (R01015, EC 5.3.1.1). Catalysed by triosephosphate isomerase (TIM): tpiA (LGH82_03035).
6) D-Glyceraldehyde 3-phosphate <=> 3-Phospho-D-glyceroyl phosphate. D-Glyceraldehyde 3-phosphate + Orthophosphate + NAD+ <=> 3-Phospho-D-glyceroyl phosphate + NADH + H+ (R01061, EC 1.2.1.12). Catalysed by glyceraldehyde 3-phosphate dehydrogenase (phosphorylating): gap (LGH82_22700).
7) 3-Phospho-D-glyceroyl phosphate <=> 3-Phospho-D-glycerate. Reaction R01512.
8) 3-Phospho-D-glycerate <=> 2-Phospho-D-glycerate. Reaction R01518.
9) 2-Phospho-D-glycerate <=> Phosphoenolpyruvate. 2-Phospho-D-glycerate <=> Phosphoenolpyruvate + H2O (R00658, EC 4.2.1.11). Catalysed by enolase 1/2/3: eno (LGH82_04060).
10) Phosphoenolpyruvate => Pyruvate. ATP + Pyruvate <=> ADP + Phosphoenolpyruvate (R00200, EC 2.7.1.40). Catalysed by pyruvate kinase: pyk (LGH82_22375).

Pentose phosphate pathway, oxidative phase, glucose-6P => ribulose-5P (module M00006, complete in this genome):
1) beta-D-Glucose 6-phosphate => D-Glucono-1,5-lactone 6-phosphate. beta-D-Glucose 6-phosphate + NADP+ <=> D-Glucono-1,5-lactone 6-phosphate + NADPH + H+ (R02736, EC 1.1.1.363, 1.1.1.49). Catalysed by glucose-6-phosphate 1-dehydrogenase: zwf (LGH82_13555), zwf (LGH82_20745). Alternatively: beta-D-Glucose 6-phosphate + NAD+ <=> D-Glucono-1,5-lactone 6-phosphate + NADH + H+ (R10907, EC 1.1.1.363). Catalysed by glucose-6-phosphate 1-dehydrogenase: zwf.
2) D-Glucono-1,5-lactone 6-phosphate => 6-Phospho-D-gluconate. D-Glucono-1,5-lactone 6-phosphate + H2O <=> 6-Phospho-D-gluconate (R02035, EC 3.1.1.31). Catalysed by 6-phosphogluconolactonase: pgl (LGH82_13560); 6-phosphogluconolactonase: LGH82_12490.
3) 6-Phospho-D-gluconate => D-Ribulose 5-phosphate. 6-Phospho-D-gluconate + NADP+ <=> D-Ribulose 5-phosphate + CO2 + NADPH + H+ (R01528, EC 1.1.1.44). Catalysed by 6-phosphogluconate dehydrogenase: gnd (LGH82_20750), gndA (LGH82_24630). Alternatively: 6-Phospho-D-gluconate + NAD+ <=> D-Ribulose 5-phosphate + CO2 + NADH + H+ (R10221, EC 1.1.1.343). Catalysed by 6-phosphogluconate dehydrogenase: gnd, gndA.

Citrate cycle, second carbon oxidation, 2-oxoglutarate => oxaloacetate (module M00011, complete in this genome):
1) 2-Oxoglutarate + Enzyme N6-(lipoyl)lysine => [Dihydrolipoyllysine-residue succinyltransferase] S-succinyldihydrolipoyllysine. Reaction R00621 then R03316 or R01700.
2) [Dihydrolipoyllysine-residue succinyltransferase] S-succinyldihydrolipoyllysine => Succinyl-CoA + Enzyme N6-(dihydrolipoyl)lysine. Succinyl-CoA + Enzyme N6-(dihydrolipoyl)lysine <=> CoA + [Dihydrolipoyllysine-residue succinyltransferase] S-succinyldihydrolipoyllysine (R02570, EC 2.3.1.61). Catalysed by 2-oxoglutarate dehydrogenase E2 component (dihydrolipoamide succinyltransferase): odhB (LGH82_20400).
3) Enzyme N6-(dihydrolipoyl)lysine => Enzyme N6-(lipoyl)lysine. Enzyme N6-(dihydrolipoyl)lysine + NAD+ <=> Enzyme N6-(lipoyl)lysine + NADH + H+ (R07618, EC 1.8.1.4). Catalysed by dihydrolipoyl dehydrogenase: lpdA (LGH82_04090), lpdA (LGH82_18715), lpdA (LGH82_19740), lpdA (LGH82_20420).
4) Succinyl-CoA <=> Succinate. ATP + Succinate + CoA <=> ADP + Orthophosphate + Succinyl-CoA (R00405, EC 6.2.1.5). Catalysed by succinyl-CoA synthetase alpha subunit: sucD (LGH82_20390); succinyl-CoA synthetase beta subunit: sucC (LGH82_20380).
5) Succinate <=> Fumarate. Quinone + Succinate <=> Hydroquinone + Fumarate (R02164, EC 1.3.5.1). Catalysed by succinate dehydrogenase flavoprotein subunit: sdhA (LGH82_04870), sdhA (LGH82_20525); succinate dehydrogenase iron-sulfur subunit: LGH82_04865; succinate dehydrogenase cytochrome b subunit: sdhC (LGH82_20515); succinate dehydrogenase membrane anchor subunit: sdhD (LGH82_20520).
6) Fumarate <=> (S)-Malate. (S)-Malate <=> Fumarate + H2O (R01082, EC 4.2.1.2). Catalysed by fumarate hydratase, class II: fumC (LGH82_08970).
7) (S)-Malate <=> Oxaloacetate. (S)-Malate + NAD+ <=> Oxaloacetate + NADH + H+ (R00342, EC 1.1.1.37). Catalysed by malate dehydrogenase: mdh (LGH82_20375).

Glycine cleavage system (module M00621, complete in this genome):
1) Glycine + Lipoylprotein <=> [Protein]-S8-aminomethyldihydrolipoyllysine + CO2 (R03425, EC 1.4.4.2). Catalysed by glycine cleavage system P protein (glycine dehydrogenase): gcvP (LGH82_01705).
2) [Protein]-S8-aminomethyldihydrolipoyllysine + Tetrahydrofolate <=> Dihydrolipoylprotein + 5,10-Methylenetetrahydrofolate + Ammonia (R04125, EC 2.1.2.10). Catalysed by glycine cleavage system T protein (aminomethyltransferase): LGH82_11750.
3) Dihydrolipoylprotein => Lipoylprotein. Dihydrolipoylprotein + NAD+ <=> Lipoylprotein + NADH + H+ (R03815, EC 1.8.1.4). Catalysed by dihydrolipoyl dehydrogenase: lpdA.
4) From the substrate of step 2: Glycine + Tetrahydrofolate => Ammonia + 5,10-Methylenetetrahydrofolate. Glycine + Tetrahydrofolate + NAD+ <=> 5,10-Methylenetetrahydrofolate + Ammonia + CO2 + NADH + H+ (R01221, EC 1.4.1.27). Catalysed by glycine cleavage system P protein (glycine dehydrogenase): gcvP; dihydrolipoyl dehydrogenase: lpdA; glycine cleavage system T protein (aminomethyltransferase): LGH82_11750; glycine cleavage system H protein: gcvH (LGH82_01710).

Glyoxylate cycle (module M00012, complete in this genome):
1) Acetyl-CoA + Oxaloacetate <=> Citrate. Citrate + CoA <=> Acetyl-CoA + H2O + Oxaloacetate (R00351, EC 2.3.3.1). Catalysed by citrate synthase: gltA (LGH82_02830).
2) Citrate => cis-Aconitate. Citrate <=> cis-Aconitate + H2O (R01325, EC 4.2.1.3). Catalysed by aconitate hydratase A / 2-methylisocitrate dehydratase: acnA (LGH82_20260).
3) cis-Aconitate => Isocitrate. Isocitrate <=> cis-Aconitate + H2O (R01900, EC 4.2.1.3). Catalysed by aconitate hydratase A / 2-methylisocitrate dehydratase: acnA.
4) Isocitrate => Glyoxylate. Isocitrate <=> Succinate + Glyoxylate (R00479, EC 4.1.3.1). Catalysed by isocitrate/methylisocitrate lyase: aceA (LGH82_13515).
5) Acetyl-CoA + Glyoxylate => (S)-Malate. Reaction R00472 or R00473 then R10612.
6) (S)-Malate <=> Oxaloacetate. Reaction R00342 (mdh), as in step 7 of module M00011.

Pentose phosphate pathway, non-oxidative phase, fructose-6P => ribose-5P (module M00007, complete in this genome):
1) D-Fructose 6-phosphate + D-Glyceraldehyde 3-phosphate <=> D-Erythrose 4-phosphate + D-Xylulose 5-phosphate. Reaction R01067.
2) D-Erythrose 4-phosphate + D-Fructose 6-phosphate <=> Sedoheptulose 7-phosphate + D-Glyceraldehyde 3-phosphate. Sedoheptulose 7-phosphate + D-Glyceraldehyde 3-phosphate <=> D-Erythrose 4-phosphate + D-Fructose 6-phosphate (R08575, EC 2.2.1.2). Catalysed by transaldolase: tal (LGH82_03555), fsa (LGH82_21310).
3) Sedoheptulose 7-phosphate + D-Glyceraldehyde 3-phosphate <=> D-Ribose 5-phosphate + D-Xylulose 5-phosphate. Reaction R01641.
4) D-Xylulose 5-phosphate <=> D-Ribulose 5-phosphate. D-Ribulose 5-phosphate <=> D-Xylulose 5-phosphate (R01529, EC 5.1.3.1). Catalysed by ribulose-phosphate 3-epimerase: rpe (LGH82_19335).
5) D-Ribulose 5-phosphate <=> D-Ribose 5-phosphate. D-Ribose 5-phosphate <=> D-Ribulose 5-phosphate (R01056, EC 5.3.1.6). Catalysed by ribose 5-phosphate isomerase A: rpiA (LGH82_04350).

CAM (Crassulacean acid metabolism), light (module M00169, complete in this genome):
1) (S)-Malate <=> Pyruvate + CO2. (S)-Malate + NADP+ <=> Pyruvate + CO2 + NADPH + H+ (R00216, EC 1.1.1.40). Catalysed by malate dehydrogenase (oxaloacetate-decarboxylating)(NADP+): LGH82_02090.
2) Pyruvate => Phosphoenolpyruvate. ATP + Pyruvate + Orthophosphate <=> AMP + Phosphoenolpyruvate + Diphosphate (R00206, EC 2.7.9.1). Catalysed by pyruvate, orthophosphate dikinase: ppdK (LGH82_10680).

Reductive pentose phosphate cycle (Calvin cycle) (module M00165, partly present):
1) CO2 + D-Ribulose 1,5-bisphosphate => 3-Phospho-D-glycerate. Reaction R00024.
2) 3-Phospho-D-glycerate <=> 3-Phospho-D-glyceroyl phosphate. Reaction R01512.
3) 3-Phospho-D-glyceroyl phosphate <=> D-Glyceraldehyde 3-phosphate. Reaction R01061 (gap), as in step 6 of module M00001.
4) D-Glyceraldehyde 3-phosphate <=> Glycerone phosphate. Reaction R01015 (tpiA), as in step 5 of module M00001.
5) D-Glyceraldehyde 3-phosphate + Glycerone phosphate <=> D-Fructose 1,6-bisphosphate. Reaction R01068 (fba), as in step 4 of module M00001.
6) D-Fructose 1,6-bisphosphate => D-Fructose 6-phosphate. D-Fructose 1,6-bisphosphate + H2O <=> D-Fructose 6-phosphate + Orthophosphate (R00762, EC 3.1.3.11). Catalysed by fructose-1,6-bisphosphatase II / sedoheptulose-1,7-bisphosphatase: glpX (LGH82_01550).
7) D-Fructose 6-phosphate + D-Glyceraldehyde 3-phosphate <=> D-Erythrose 4-phosphate + D-Xylulose 5-phosphate. Reaction R01067.
8) D-Erythrose 4-phosphate + Glycerone phosphate => Sedoheptulose 1,7-bisphosphate. Sedoheptulose 1,7-bisphosphate <=> Glycerone phosphate + D-Erythrose 4-phosphate (R01829, EC 4.1.2.13). Catalysed by fructose-bisphosphate aldolase, class II: fba.
9) From the product of step 7: D-Erythrose 4-phosphate + D-Fructose 6-phosphate <=> Sedoheptulose 7-phosphate + D-Glyceraldehyde 3-phosphate. Reaction R08575 (tal, fsa), as in step 2 of module M00007.
10) From the product of step 8: Sedoheptulose 1,7-bisphosphate => Sedoheptulose 7-phosphate. Sedoheptulose 1,7-bisphosphate + H2O <=> Sedoheptulose 7-phosphate + Orthophosphate (R01845, EC 3.1.3.11, 3.1.3.37). Catalysed by fructose-1,6-bisphosphatase II / sedoheptulose-1,7-bisphosphatase: glpX.
11) Sedoheptulose 7-phosphate + D-Glyceraldehyde 3-phosphate <=> D-Ribose 5-phosphate + D-Xylulose 5-phosphate. Reaction R01641.
12) D-Ribose 5-phosphate <=> D-Ribulose 5-phosphate. Reaction R01056 (rpiA), as in step 5 of module M00007.
13) From the product of step 11: D-Xylulose 5-phosphate <=> D-Ribulose 5-phosphate. Reaction R01529 (rpe), as in step 4 of module M00007.
14) D-Ribulose 5-phosphate => D-Ribulose 1,5-bisphosphate. Reaction R01523.

Serine biosynthesis, glycerate-3P => serine (module M00020, partly present):
1) 3-Phospho-D-glycerate => 3-Phosphonooxypyruvate. 3-Phospho-D-glycerate + NAD+ <=> 3-Phosphonooxypyruvate + NADH + H+ (R01513, EC 1.1.1.95). Catalysed by D-3-phosphoglycerate dehydrogenase / 2-oxoglutarate reductase: serA (LGH82_22190).
2) 3-Phosphonooxypyruvate => O-Phospho-L-serine. Reaction R04173.
3) O-Phospho-L-serine => L-Serine. O-Phospho-L-serine + H2O <=> L-Serine + Orthophosphate (R00582, EC 3.1.3.3). Catalysed by phosphoserine phosphatase: serB (LGH82_32845).

Further reactions:
  Acetyl-CoA => Malonyl-CoA. ATP + Acetyl-CoA + HCO3- <=> ADP + Orthophosphate + Malonyl-CoA (R00742, EC 6.4.1.2). Catalysed by acetyl-CoA carboxylase, biotin carboxylase subunit: accC (LGH82_06615); acetyl-CoA carboxylase carboxyl transferase subunit alpha: LGH82_23650; acetyl-CoA carboxylase carboxyl transferase subunit beta: accD (LGH82_16860); acetyl-CoA carboxylase biotin carboxyl carrier protein: accB (LGH82_06610).
  (S)-Methylmalonyl-CoA => (R)-Methylmalonyl-CoA. (R)-Methylmalonyl-CoA <=> (S)-Methylmalonyl-CoA (R02765, EC 5.1.99.1). Catalysed by methylmalonyl-CoA/ethylmalonyl-CoA epimerase: mce (LGH82_00205).
  (S)-3-Hydroxybutanoyl-CoA <=> Acetoacetyl-CoA. (S)-3-Hydroxybutanoyl-CoA + NAD+ <=> Acetoacetyl-CoA + NADH + H+ (R01975, EC 1.1.1.35). Catalysed by 3-hydroxyacyl-CoA dehydrogenase: LGH82_20790.
  (2S)-Ethylmalonyl-CoA <=> (2R)-Ethylmalonyl-CoA (R09979, EC 5.1.99.1). Catalysed by methylmalonyl-CoA/ethylmalonyl-CoA epimerase: mce.
  Pyruvate => Oxaloacetate. ATP + Pyruvate + HCO3- <=> ADP + Orthophosphate + Oxaloacetate (R00344, EC 6.4.1.1). Catalysed by pyruvate carboxylase: pyc (LGH82_21840).
  Glycine => L-Serine. 5,10-Methylenetetrahydrofolate + Glycine + H2O <=> Tetrahydrofolate + L-Serine (R00945, EC 2.1.2.1). Catalysed by glycine hydroxymethyltransferase: LGH82_08070.
  (S)-Malate => L-Malyl-CoA. ATP + (S)-Malate + CoA <=> ADP + Orthophosphate + L-Malyl-CoA (R01256, EC 6.2.1.9). Catalysed by malate-CoA ligase subunit alpha: sucD (LGH82_00245); malate-CoA ligase subunit beta: LGH82_00250.
  Acetate => Acetyl-CoA. ATP + Acetate + CoA <=> AMP + Diphosphate + Acetyl-CoA (R00235, EC 6.2.1.1). Catalysed by acetyl-CoA synthetase: acs (LGH82_21365).
  Formate + Tetrahydrofolate => 10-Formyltetrahydrofolate. Tetrahydrofolate + Formate + ATP <=> ADP + Orthophosphate + 10-Formyltetrahydrofolate (R00943, EC 6.3.4.3). Catalysed by formate--tetrahydrofolate ligase: LGH82_26670.
  Trimethylamine => 2-(Methylthio)ethanesulfonate. Trimethylamine + Coenzyme M <=> 2-(Methylthio)ethanesulfonate + Dimethylamine (R09124, EC 2.1.1.250). Catalysed by trimethylamine---corrinoid protein Co-methyltransferase: LGH82_08575, LGH82_11770, LGH82_15090, LGH82_15860.
  6-Phospho-D-gluconate => 2-Dehydro-3-deoxy-6-phospho-D-gluconate. 6-Phospho-D-gluconate <=> 2-Dehydro-3-deoxy-6-phospho-D-gluconate + H2O (R02036, EC 4.2.1.12). Catalysed by phosphogluconate dehydratase: edd (LGH82_13565).
  Citrate <=> Isocitrate (R01324, EC 4.2.1.3). Catalysed by aconitate hydratase A / 2-methylisocitrate dehydratase: acnA.
  L-Serine => O-Acetyl-L-serine. L-Serine + Acetyl-CoA <=> O-Acetyl-L-serine + CoA (R00586, EC 2.3.1.30). Catalysed by serine O-acetyltransferase: cysE (LGH82_06725).
  (Z)-But-2-ene-1,2,3-tricarboxylate <=> (2S,3R)-3-Hydroxybutane-1,2,3-tricarboxylate. (2S,3R)-3-Hydroxybutane-1,2,3-tricarboxylate <=> (Z)-But-2-ene-1,2,3-tricarboxylate + H2O (R04425, EC 4.2.1.99). Catalysed by aconitate hydratase A / 2-methylisocitrate dehydratase: acnA.
  Pyruvate => Acetyl-CoA. Pyruvate + CoA + NAD+ <=> Acetyl-CoA + CO2 + NADH + H+ (R00209, EC 1.2.1.104). Catalysed by pyruvate dehydrogenase E1 component subunit alpha: pdhA (LGH82_04070); dihydrolipoyl dehydrogenase: lpdA; pyruvate dehydrogenase E2 component (dihydrolipoyllysine-residue acetyltransferase): LGH82_18720.
  2-Oxoglutarate => Succinyl-CoA. 2-Oxoglutarate + CoA + NAD+ <=> Succinyl-CoA + CO2 + NADH + H+ (R08549, EC 1.2.1.105). Catalysed by dihydrolipoyl dehydrogenase: lpdA; 2-oxoglutarate dehydrogenase E2 component (dihydrolipoamide succinyltransferase): odhB.
  alpha-D-Glucose 6-phosphate <=> beta-D-Fructose 6-phosphate (R02740, EC 5.3.1.9). Catalysed by glucose-6-phosphate isomerase: pgi.
  L-Serine => Ammonia + Pyruvate. L-Serine <=> Pyruvate + Ammonia (R00220, EC 4.3.1.19). Catalysed by threonine dehydratase: LGH82_18260.
  Formate => CO2. Formate + NAD+ <=> H+ + CO2 + NADH (R00519, EC 1.17.1.9). Catalysed by formate dehydrogenase major subunit: fdhF (LGH82_03630), fdhF (LGH82_15140).
  Formaldehyde => Formate. S-Formylglutathione + H2O <=> Formate + Glutathione (R00527, EC 3.1.2.12). Catalysed by S-formylglutathione hydrolase: fghA (LGH82_17330).
  Formaldehyde => Formate. S-(Hydroxymethyl)glutathione + NAD+ <=> S-Formylglutathione + NADH + H+ (R06983, EC 1.1.1.284). Catalysed by S-(hydroxymethyl)glutathione dehydrogenase / alcohol dehydrogenase: LGH82_01750, LGH82_12685.

Modules complete in this genome:
  Cysteine biosynthesis, serine => cysteine (M00021)
  Citrate cycle, first carbon oxidation, oxaloacetate => 2-oxoglutarate (M00010)
  Citrate cycle, second carbon oxidation, 2-oxoglutarate => oxaloacetate (M00011)
  Glyoxylate cycle (M00012)
  Glycolysis, core module involving three-carbon compounds (M00002)
  Pentose phosphate pathway, oxidative phase, glucose-6P => ribulose-5P (M00006)
  Glycolysis (Embden-Meyerhof pathway), glucose => pyruvate (M00001)
  Pentose phosphate pathway, non-oxidative phase, fructose-6P => ribose-5P (M00007)
  Entner-Doudoroff pathway, glucose-6P => glyceraldehyde-3P + pyruvate (M00008)
  Glycine cleavage system (M00621)
  CAM (Crassulacean acid metabolism), light (M00169)
